Cardiolipin Biosynthesis CL(18:0/18:0/16:0/16:0) (SMP0289737)

Organism: Mus musculus
Category: Metabolite Pathway / Metabolic

Summary:
Cardiolipin (CL) is an important component of the inner mitochondrial membrane where it constitutes about 20% of the total lipid composition. It is essential for the optimal function of numerous enzymes that are involved in mitochondrial energy metabolism (Wikipedia). Cardiolipin biosynthesis occurs mainly in the mitochondria, but there also exists an alternative synthesis route for CDP-diacylglycerol that takes place in the endoplasmic reticulum. This second route may supplement this pathway. All membrane-localized enzymes are coloured dark green in the image. First, dihydroxyacetone phosphate (or glycerone phosphate) from glycolysis is used by the cytosolic enzyme glycerol-3-phosphate dehydrogenase [NAD(+)] to synthesize sn-glycerol 3-phosphate. Second, the mitochondrial outer membrane enzyme glycerol-3-phosphate acyltransferase esterifies an acyl-group to the sn-1 position of sn-glycerol 3-phosphate to form 1-acyl-sn-glycerol 3-phosphate (lysophosphatidic acid or LPA). Third, the enzyme 1-acyl-sn-glycerol-3-phosphate acyltransferase converts LPA into phosphatidic acid (PA or 1,2-diacyl-sn-glycerol 3-phosphate) by esterifying an acyl-group to the sn-2 position of the glycerol backbone. PA is then transferred to the inner mitochondrial membrane to continue cardiolipin synthesis. Fourth, magnesium-dependent phosphatidate cytidylyltransferase catalyzes the conversion of PA into CDP-diacylglycerol. Fifth, CDP-diacylglycerol--glycerol-3-phosphate 3-phosphatidyltransferase synthesizes phosphatidylglycerophosphate (PGP). Sixth, phosphatidylglycerophosphatase and protein-tyrosine phosphatase dephosphorylates PGP to form phosphatidylglycerol (PG). Last, cardiolipin synthase catalyzes the synthesis of cardiolipin by transferring a phosphatidyl group from a second CDP-diacylglycerol to PG. It requires a divalent metal cation cofactor.

References:
PMID 3027100, PMID 3755721, PMID 3015943, PMID 1721057, PMID 16682971, PMID 16141072